AGORA2 Enterococcus faecalis OG1RF ATCC 47077: Drug metabolism
Organism: Enterococcus faecalis OG1RF ATCC 47077
6 reactions and 9 genes.

- O2 + R788 (Fostamatinib) -> Carbon dioxide + proton + hydrogenphosphate + R406 in the cytosol. Alkaline Phosphatase (Fostamatinib), encoded by 474186.5.2202.peg.
- Chloramphenicol + proton + Nicotinamide adenine dinucleotide phosphate - reduced <-> Water + Nicotinamide adenine dinucleotide phosphate + Nitrosochloramphenicol in the cytosol. Chloramphenicol Microbiota nitroreduction, encoded by 474186.5.285.peg or 474186.5.796.peg or 474186.5.801.peg.
- Clonazepam + 3 proton + 3 Nicotinamide adenine dinucleotide phosphate - reduced <-> 7-Aminoclonazepam + 2 Water + 3 Nicotinamide adenine dinucleotide phosphate in the cytosol. Clonazepam Microbiota nitroreduction, encoded by 474186.5.285.peg or 474186.5.796.peg or 474186.5.801.peg.
- Gemcitabine + Water + proton -> 2,2-Difluorodeoxyuridine + Ammonium in the cytosol. Cytidine Deaminase (Gemcitabine), encoded by 474186.5.120.peg.
- 5-Fluorocytosine + Water + proton -> 5-Fluorouracil + Ammonium in the cytosol. Cytosine Deaminase (5-Fluorocytosine), encoded by 474186.5.262.peg or 474186.5.274.peg or 474186.5.815.peg or 474186.5.816.peg.
- 3 proton + 3 Nicotinamide adenine dinucleotide phosphate - reduced + Nitrazepam, Benzalin, Neozepam <-> 7-Amino Nitrozepam + 2 Water + 3 Nicotinamide adenine dinucleotide phosphate in the cytosol. Nitrazepam Microbiota nitroreduction, encoded by 474186.5.285.peg or 474186.5.796.peg or 474186.5.801.peg.